One subsystem of v4.1.2 (Halion1/dFBA-Y.lipo), a genome-scale metabolic model of Yarrowia lipolytica: 13 reactions and 7 genes.

1. acid phosphatase (secreted), EC 3.1.3.2
   H2O + FMN → phosphate + riboflavin  (extracellular)
   Genes: YALI0C06930g
   Evidence: PMID 13405892
   Note: Reaction curated in iYali4.0

2. adenylate kinase, EC 2.7.4.3
   AMP + ATP → 2 ADP  (cytoplasm)
   Genes: YALI0B00704g
   Note: Reaction included due to bidirectional BLAST with S. cerevisiae gene, added by getModelFromHomology

3. adenylate kinase, EC 2.7.4.10
   AMP + ATP → 2 ADP  (mitochondrion)
   Genes: YALI0F26521g
   Note: Reaction included due to orthology and bidirectional BLAST with S. cerevisiae gene, added by getModelFromHomology

4. adenylate kinase (GTP), EC 2.7.4.10
   AMP + GTP ⇌ ADP + GDP  (mitochondrion)
   Genes: YALI0F26521g
   Note: Reaction included due to orthology and bidirectional BLAST with S. cerevisiae gene, added by getModelFromHomology

5. alkaline phosphatase (dihydroneopterin), EC 3.1.3.1, 3.1.3.54, 3.1.7.6
   7,8-dihydroneopterin 3'-triphosphate + 3 H2O → 7,8-dihydroneopterin + 2 H+ + 3 phosphate  (cytoplasm)
   Genes: YALI0F16709g
   Note: Reaction included due to orthology and bidirectional BLAST with S. cerevisiae gene, added by getModelFromHomology

6. hydroxyethylthiazole kinase, EC 2.5.1.3, 2.7.1.50
   5-(2-hydroxyethyl)-4-methylthiazole + ATP → 4-methyl-5-(2-phosphonooxyethyl)thiazole + ADP + H+  (cytoplasm)
   Genes: YALI0C15554g
   Note: Reaction included due to orthology with S. cerevisiae gene, added by getModelFromHomology

7. thiamine-phosphate diphosphorylase, EC 2.5.1.3, 2.7.1.50
   4-amino-2-methyl-5-diphosphomethylpyrimidine + 4-methyl-5-(2-phosphonooxyethyl)thiazole + H+ → diphosphate + TMP  (cytoplasm)
   Genes: YALI0C15554g
   Note: Reaction included due to orthology with S. cerevisiae gene, added by getModelFromHomology

8. hydroxymethylpyrimidine kinase (ATP), EC 2.7.1.49, 2.7.4.7
   4-amino-5-hydroxymethyl-2-methylpyrimidine + ATP → 4-amino-2-methyl-5-phosphomethylpyrimidine + ADP + H+  (cytoplasm)
   Genes: YALI0E04224g
   Note: Reaction included due to orthology with S. cerevisiae gene, added by getModelFromHomology

9. phosphomethylpyrimidine kinase, EC 2.7.1.49, 2.7.4.7
   4-amino-2-methyl-5-phosphomethylpyrimidine + ATP → 4-amino-2-methyl-5-diphosphomethylpyrimidine + ADP  (cytoplasm)
   Genes: YALI0E04224g
   Evidence: PMID 10383756
   Note: Reaction included due to orthology with S. cerevisiae gene, added by getModelFromHomology

10. thiamin diphosphatase, EC 3.1.3.2
   2 H2O + TDP → H+ + 2 phosphate + thiamine  (extracellular)
   Genes: YALI0C06930g
   Note: Reaction curated in iYali4.0

11. thiamin phosphatase, EC 3.1.3.2
   H2O + TMP → phosphate + thiamine  (extracellular)
   Genes: YALI0C06930g
   Note: Reaction curated in iYali4.0

12. thiamine diphosphokinase, EC 2.7.6.2
   ATP + thiamine → AMP + H+ + TDP  (cytoplasm)
   Genes: YALI0E21351g
   Note: Reaction included due to orthology with S. cerevisiae gene, added by getModelFromHomology

13. thiamine-diphosphate kinase, EC 2.7.6.2
   ATP + TDP → ADP + TTP  (cytoplasm)
   Genes: YALI0E21351g
   Note: Reaction included due to orthology with S. cerevisiae gene, added by getModelFromHomology

Genes: YALI0C06930g, YALI0B00704g, YALI0F26521g, YALI0F16709g, YALI0C15554g, YALI0E04224g, YALI0E21351g

Subsystem: Thiamine metabolism